One subsystem of Gut microbiome atlas model msp_0378, a genome-scale metabolic model of [Eubacterium] sp. CAG:156 (metagenomic species pangenome msp_0378): 19 reactions.
The model file names no subsystems; reactions are grouped by the subsystem or pathway that their identifiers have in BiGG, VMH, KEGG or MetaCyc, so a group may be only a fragment of its pathway.

- H2O + NAD => AMP + Nicotinamide ribonucleotide in the cytosol. NAD+ phosphohydrolase (EC 3.6.1.22, 3.6.1.9), no gene assigned.
- ATP + Nicotinamide ribonucleotide <=> NAD + PPi in the cytosol. ATP:nicotinamide-nucleotide adenylyltransferase (EC 2.7.7.1, 2.7.7.18), no gene assigned.
- H2O + Nicotinamide ribonucleotide => NH3 + Nicotinate ribonucleotide in the cytosol. Nicotinamide-D-ribonucleotide amidohydrolase (EC 3.5.1.42), no gene assigned.
- PPi + Nicotinate ribonucleotide <=> H+ + PRPP + Niacin in the cytosol. Nicotinate D-ribonucleotide:pyrophosphate phosphoribosyltransferase (EC 2.4.2.11), no gene assigned.
- CO2 + PPi + Nicotinate ribonucleotide <=> 2 H+ + PRPP + Quinolinate in the cytosol. Nicotinate-nucleotide:pyrophosphate phosphoribosyltransferase (EC 2.4.2.19), no gene assigned.
- Phosphate + Nicotinate D-ribonucleoside <=> Niacin + Ribose 1-phosphate in the cytosol. Nicotinate D-ribonucleoside:orthophosphate ribosyltransferase (EC 2.4.2.1), no gene assigned.
- Phosphate + N-Ribosylnicotinamide <=> Nicotinamide + Ribose 1-phosphate in the cytosol. N-Ribosylnicotinamide:orthophosphate ribosyltransferase (EC 2.4.2.1), no gene assigned.
- H2O + Nicotinamide => NH3 + Niacin in the cytosol. Nicotinamide amidohydrolase (EC 3.5.1.19), no gene assigned.
- ATP + Nicotinate ribonucleotide <=> PPi + Deamido-NAD in the cytosol. ATP:nicotinamide-nucleotide adenylyltransferase (EC 2.7.7.1, 2.7.7.18), no gene assigned.
- ATP + NH3 + Deamido-NAD => NAD + PPi + AMP in the cytosol. Deamino-NAD+:ammonia ligase (AMP-forming) (EC 6.3.1.5), no gene assigned.
- H2O + ATP + L-Glutamine + Deamido-NAD => NAD + PPi + AMP + L-Glutamate in the cytosol. Deamido-NAD+:L-glutamine amido-ligase (AMP-forming) (EC 6.3.5.1), no gene assigned.
- H2O + Deamido-NAD => AMP + Nicotinate ribonucleotide in the cytosol. Deamino-NAD+ nucleotidohydrolase (EC 3.6.1.9, 3.6.1.22), no gene assigned.
- H2O + Nicotinate ribonucleotide => Phosphate + H+ + Nicotinate D-ribonucleoside in the cytosol. Nicotinate D-ribonucleotide phosphohydrolase (EC 3.1.3.5), no gene assigned.
- H2O + Nicotinamide ribonucleotide => Phosphate + H+ + N-Ribosylnicotinamide in the cytosol. Nicotinamide ribonucleotide phosphohydrolase (EC 3.1.3.5), no gene assigned.
- ATP + NAD => NADP + ADP in the cytosol. ATP:NAD+ 2'-phosphotransferase (EC 2.7.1.23), no gene assigned.
- NAD + NADPH <=> NADH + NADP in the cytosol. NADPH:NAD+ oxidoreductase (B-specific) (EC 1.6.1.1, 1.6.1.2), no gene assigned.
- O2 + L-Aspartate => H2O2 + H+ + Iminoaspartate in the cytosol. L-aspartate oxidase (EC 1.4.3.16), no gene assigned.
- Glycerone-phosphate + Iminoaspartate => 2 H2O + Phosphate + H+ + Quinolinate in the cytosol. quinolinate synthase (EC 2.5.1.72), no gene assigned.
- 2,3-Dimethylmalate <=> H2O + Dimethylmaleic acid in the cytosol. 2,3-Dimethylmalate hydro-lyase (EC 4.2.1.85), no gene assigned.

Subsystem: Nicotinate and nicotinamide metabolism